Glycolysis/gluconeogenesis in Enterococcus faecalis TX0104
Subsystem of AGORA 1.03 Enterococcus faecalis TX0104, a genome-scale metabolic model of Enterococcus faecalis TX0104. It holds 30 reactions and 38 genes.

1. 6-phospho-beta-glucosidase (6PHBG), EC 3.2.1.86
   H2O + Salicin 6-phosphate -> 2-(Hydroxymethyl)phenol + D-Glucose 6-phosphate  (cytosol)
   Genes: 491074.3.peg.107 or 491074.3.peg.1767 or 491074.3.peg.224 or 491074.3.peg.2925 or (491074.3.peg.2943 and 491074.3.peg.2944) or 491074.3.peg.624 or 491074.3.peg.841

2. alpha-D-Glucose 6-phosphate ketol-isomerase (G6PI), EC 5.1.3.15, 5.3.1.9
   D-Glucose 6-phosphate <-> beta-D-glucose 6-phosphate  (cytosol)
   Genes: 491074.3.peg.112

3. beta-D-Glucose 6-phosphate ketol-isomerase (G6PI3), EC 5.3.1.9
   beta-D-glucose 6-phosphate <-> D-Fructose 6-phosphate  (cytosol)
   Genes: 491074.3.peg.112

4. Phosphofructokinase (PFK), EC 2.7.1.11
   ATP + D-Fructose 6-phosphate -> ADP + D-Fructose 1,6-bisphosphate + H+  (cytosol)
   Genes: 491074.3.peg.2091

5. Fructose-Bisphosphate Aldolase (FBA), EC 4.1.2.13
   D-Fructose 1,6-bisphosphate <-> Dihydroxyacetone phosphate + Glyceraldehyde 3-phosphate  (cytosol)
   Genes: 491074.3.peg.545

6. Triose-Phosphate Isomerase (TPI), EC 5.3.1.1
   Dihydroxyacetone phosphate <-> Glyceraldehyde 3-phosphate  (cytosol)
   Genes: 491074.3.peg.1660

7. Glyceraldehyde-3-Phosphate Dehydrogenase (GAPD), EC 1.2.1.12, 1.2.1.59
   Glyceraldehyde 3-phosphate + NAD+ + phosphate <-> 3-Phospho-D-glyceroyl phosphate + H+ + NADH  (cytosol)
   Genes: 491074.3.peg.146 or 491074.3.peg.1662

8. Phosphoglycerate Kinase (PGK), EC 2.7.2.3
   3-Phospho-D-glycerate + ATP <-> 3-Phospho-D-glyceroyl phosphate + ADP  (cytosol)
   Genes: 491074.3.peg.1661

9. Fructose-Bisphosphatase (FBP), EC 3.1.3.11
   D-Fructose 1,6-bisphosphate + H2O -> D-Fructose 6-phosphate + phosphate  (cytosol)
   Genes: 491074.3.peg.127

10. Glucose-6-Phosphate Isomerase (PGI), EC 5.3.1.9
   D-Glucose 6-phosphate <-> D-Fructose 6-phosphate  (cytosol)
   Genes: 491074.3.peg.112

11. phosphoglucomutase (PGMT2)
   beta D-Glucose 1-phosphate <-> beta-D-glucose 6-phosphate  (cytosol)
   Genes: 491074.3.peg.1777 or 491074.3.peg.2002

12. Phosphoglucomutase (PGMT), EC 5.4.2.2, 5.4.2.5, 5.4.2.8
   D-Glucose 1-phosphate <-> D-Glucose 6-phosphate  (cytosol)

13. Salicin 6 phosphate glucohydrolase (6PHBG2)
   H2O + Salicin 6-phosphate -> 2-(Hydroxymethyl)phenol + beta-D-glucose 6-phosphate  (cytosol)
   Genes: 491074.3.peg.107 or 491074.3.peg.1767 or 491074.3.peg.224 or 491074.3.peg.2925 or (491074.3.peg.2943 and 491074.3.peg.2944) or 491074.3.peg.624 or 491074.3.peg.841

14. Arbutin 6-phosphate glucohydrolase (AB6PGH), EC 3.2.1.86
   Arbutin 6-phosphate + H2O -> D-Glucose 6-phosphate + Hydroquinone  (cytosol)
   Genes: 491074.3.peg.107 or 491074.3.peg.1767 or 491074.3.peg.224 or 491074.3.peg.2925 or (491074.3.peg.2943 and 491074.3.peg.2944) or 491074.3.peg.624 or 491074.3.peg.841

15. Arbutin 6-phosphate glucohydrolase (AB6PGH2)
   Arbutin 6-phosphate + H2O -> beta-D-glucose 6-phosphate + Hydroquinone  (cytosol)
   Genes: 491074.3.peg.107 or 491074.3.peg.1767 or 491074.3.peg.224 or 491074.3.peg.2925 or (491074.3.peg.2943 and 491074.3.peg.2944) or 491074.3.peg.624 or 491074.3.peg.841

16. alcohol dehydrogenase (ethanol) (ALCD2x), EC 1.1.1.1, 1.1.1.71
   ethanol + NAD+ <-> acetaldehyde + H+ + NADH  (cytosol)
   Genes: 491074.3.peg.1946 or 491074.3.peg.252 or 491074.3.peg.454 or 491074.3.peg.790

17. 6-phospho-beta-glucosidase (BGLA1)
   6-Phospho-beta-D-glucosyl-(1,4)-D-glucose + H2O -> D-Glucose 6-phosphate + D-glucose  (cytosol)
   Genes: 491074.3.peg.107 or 491074.3.peg.1767 or 491074.3.peg.224 or 491074.3.peg.2925 or (491074.3.peg.2943 and 491074.3.peg.2944) or 491074.3.peg.624 or 491074.3.peg.841

18. aldose 1-epimerase (glucose), reversible (GALM1r)
   beta D-glucose <-> D-glucose  (cytosol)
   Genes: 491074.3.peg.181 or 491074.3.peg.2001

19. Hexokinase (D-Glucose:ATP) (HEX1), EC 2.7.1.1, 2.7.1.2
   ATP + D-glucose -> ADP + D-Glucose 6-phosphate + H+  (cytosol)
   Genes: 491074.3.peg.1043

20. Enolase (ENO), EC 4.2.1.11
   D-Glycerate 2-phosphate <-> H2O + Phosphoenolpyruvate  (cytosol)
   Genes: 491074.3.peg.1659

21. Pyruvate Kinase (PYK), EC 2.7.1.40
   ADP + H+ + Phosphoenolpyruvate -> ATP + pyruvate  (cytosol)
   Genes: 491074.3.peg.2092

22. L-Lactate Dehydrogenase (LDH_L), EC 1.1.1.27
   (S)-lactate + NAD+ <-> H+ + NADH + pyruvate  (cytosol)
   Genes: (491074.3.peg.1489 and 491074.3.peg.1490) or 491074.3.peg.2884

23. pyruvate dehydrogenase (lipoamide) (PDHa), EC 1.2.4.1
   H+ + lipoamide + pyruvate -> S-Acetyldihydrolipoamide + CO2  (cytosol)

24. pyruvate dehydrogenase (dihydrolipoamide) reversible (PDHbr), EC 2.3.1.12, 2.3.1.168
   S-Acetyldihydrolipoamide + CoA <-> Acetyl-CoA + dihydrolipoamide  (cytosol)
   Genes: 491074.3.peg.51

25. pyruvate dehydrogenase (dihydrolipoamide dehydrogenase) (PDHc)
   dihydrolipoamide + NAD+ -> H+ + lipoamide + NADH  (cytosol)
   Genes: 491074.3.peg.276 or 491074.3.peg.52

26. Pyruvate,phosphate dikinase. (PPDK), EC 2.7.9.1
   ATP + phosphate + pyruvate -> AMP + H+ + Phosphoenolpyruvate + Diphosphate  (cytosol)
   Genes: 491074.3.peg.2070

27. fructose-1-phosphate kinase (FRUK), EC 2.7.1.56
   ATP + D-Fructose 1-phosphate -> ADP + D-Fructose 1,6-bisphosphate + H+  (cytosol)
   Genes: 491074.3.peg.1218 or 491074.3.peg.1241

28. ATPD-glucose 6-phosphotransferase (HEXb)
   ATP + beta D-glucose -> ADP + beta-D-glucose 6-phosphate + H+  (cytosol)
   Genes: 491074.3.peg.1043

29. Phosphofructokinase (PFK_2), EC 2.7.1.11, 2.7.1.144, 2.7.1.56
   ATP + D-Tagatose 6-phosphate -> ADP + H+ + D-Tagatose 1,6-biphosphate  (cytosol)
   Genes: 491074.3.peg.1218 or 491074.3.peg.1241 or 491074.3.peg.2091 or 491074.3.peg.438

30. Phosphoglycerate Mutase (PGM), EC 5.4.2.1, 5.4.2.11, 5.4.2.12
   D-Glycerate 2-phosphate <-> 3-Phospho-D-glycerate  (cytosol)
   Genes: 491074.3.peg.2828

Genes: 491074.3.peg.107, 491074.3.peg.1767, 491074.3.peg.224, 491074.3.peg.2925, 491074.3.peg.2943, 491074.3.peg.2944, 491074.3.peg.624, 491074.3.peg.841, 491074.3.peg.1946, 491074.3.peg.252, 491074.3.peg.454, 491074.3.peg.790, 491074.3.peg.1659, 491074.3.peg.545, 491074.3.peg.127, 491074.3.peg.1218, 491074.3.peg.1241, 491074.3.peg.112, 491074.3.peg.181, 491074.3.peg.2001, 491074.3.peg.146, 491074.3.peg.1662, 491074.3.peg.1043, 491074.3.peg.1489, 491074.3.peg.1490, 491074.3.peg.2884, 491074.3.peg.51, 491074.3.peg.276, 491074.3.peg.52, 491074.3.peg.2091, 491074.3.peg.438, 491074.3.peg.1661, 491074.3.peg.2828, 491074.3.peg.1777, 491074.3.peg.2002, 491074.3.peg.2070, 491074.3.peg.2092, 491074.3.peg.1660